Pathway: Protein export - Acidovorax carolinensis P3
KEGG pathway acis03060
Organism: Acidovorax carolinensis P3 (Prokaryotes > Bacteria > Betaproteobacteria > Acidovorax)
Projected from a reference pathway through KEGG orthologs, so not all of it need apply to this organism.
Class: Genetic Information Processing > Folding, sorting and degradation

The protein export is the active transport of proteins from the cytoplasm to the exterior of the cell, or to the periplasmic compartment in Gram-negative bacteria. The sec dependent pathway is the general protein export system that transports newly synthesized proteins into or across the cell membrane. The translocation channel is formed from a conserved trimeric membrane protein complex, called the Sec61/SecY complex. The twin-arginine translocation (Tat) pathway is another protein transport system that transports folded proteins in bacteria, archaea, and chloroplasts. Many Tat systems comprise three functionally different membrane proteins, TatA, TatB, and TatC, but TatA and TatE seem to have overlapping functions, with TatA having by far the more important role.

Genes
  CBP35_01790: preprotein translocase subunit SecY [K03076]
  CBP35_16925: preprotein translocase subunit SecE [K03073]
  CBP35_04990: preprotein translocase subunit SecG [K03075]
  CBP35_00385: protein translocase subunit SecD [K03072]
  CBP35_00390: protein translocase subunit SecF [K03074]
  CBP35_00380: preprotein translocase subunit YajC [K03210]
  CBP35_00025: membrane protein insertase YidC [K03217]
  CBP35_03425: preprotein translocase subunit SecA [K03070; EC 7.4.2.8]
  CBP35_14395: protein-export chaperone SecB [K03071]
  CBP35_14910: signal recognition particle protein [K03106; EC 3.6.5.4]
  ffs (CBP35_06175): signal recognition particle sRNA small type [K01983]
  CBP35_14485: signal recognition particle-docking protein FtsY [K03110]
  CBP35_03340: twin-arginine translocase subunit TatA [K03116]
  tatB (CBP35_03345): twin-arginine translocase subunit TatB [K03117]
  CBP35_03350: twin-arginine translocase subunit TatC [K03118]
  CBP35_04595: signal peptidase I [K03100; EC 3.4.21.89]
  CBP35_04090: signal peptidase II [K03101; EC 3.4.23.36]
  CBP35_11095: signal peptidase II [K03101; EC 3.4.23.36]
